One subsystem of AGORA2 Bacillus cereus MC118, a genome-scale metabolic model of Bacillus cereus MC118, version 2.01: 9 reactions and 24 genes.

1. 3-Hydroxyisobutyryl-Coenzyme A Hydrolase, EC 3.1.2.4
   3-hydroxypropanoyl-CoA(4-) + H2O → 3-hydroxypropionate + CoA + H+  (cytosol)
   Genes: WP_002157928.1 or II1_RS01250
   MetaNetX MNXR160

2. Aminobutyraldehyde Dehydrogenase, EC 1.2.1.-, 1.2.1.19, 1.2.1.3
   4-Aminobutanal + H2O + NAD+ → 4-Aminobutanoate + 2 H+ + NADH  (cytosol)
   Genes: (II1_RS22260 or II1_RS07635 or II1_RS21930 or WP_002159097.1 or WP_002158772.1 or WP_002157974.1) or (WP_002014577.1 or II1_RS01640 or WP_002157851.1 or II1_RS09220)
   Rhea 19108; KEGG R02549; MetaNetX MNXR95191

3. 4-Aminobutyraldehyde:nad[c]+ oxidoreductase, EC 1.2.1.3
   4-Aminobutanal + H2O + NADP+ ⇌ 4-Aminobutanoate + 2 H+ + NADPH  (cytosol)
   Genes: II1_RS22260 or II1_RS07635 or WP_002157974.1 or WP_002158772.1 or II1_RS21930 or WP_002159097.1
   MetaNetX MNXR14923

4. Aspartate 1-Decarboxylase, EC 4.1.1.11, 4.1.1.15
   L-aspartate + H+ → beta-alanine + CO2  (cytosol)
   Genes: 1053218.3.4761.peg
   Rhea 19500; KEGG R00489; MetaNetX MNXR96077

5. B-alanine-pyruvate aminotransferase, EC 2.6.1.18
   beta-alanine + Pyruvate ⇌ L-alanine + 3-oxopropanoate  (cytosol)
   Genes: WP_002159840.1 or WP_002158000.1
   MetaNetX MNXR738

6. N-(D-1-carboxyethyl)-beta-alanine:NAD+ oxidoreductase(beta-alanine-forming)
   beta-Alanopine + H2O + NAD+ ⇌ beta-alanine + H+ + NADH + Pyruvate  (cytosol)
   Genes: II1_RS18235 or WP_002158016.1 or II1_RS19710

7. N-Acetyl-beta-alanine amidohydrolase
   H2O + N-Acetyl-beta-alanine ⇌ Acetate + beta-alanine  (cytosol)
   Genes: II1_RS16845 or WP_002160622.1

8. beta-Alanyl-CoA cmmonia-lyase
   beta-Alanyl-CoA ⇌ H+ + Ammonium + acryloyl-CoA(4-)  (cytosol)
   Genes: II1_RS02750 or WP_002160961.1 or WP_002160238.1 or II1_RS21955

9. Beta-Aminopropion Aldehyde:NAD+ Oxidoreductase
   beta-Aminopropion aldehyde + H2O + NAD+ → beta-alanine + 2 H+ + NADH  (cytosol)
   Genes: WP_002157974.1 or II1_RS21930 or WP_002159097.1 or WP_002158772.1 or II1_RS07635 or II1_RS22260
   MetaNetX MNXR95891

Genes: WP_002157928.1, II1_RS01250, II1_RS22260, II1_RS07635, II1_RS21930, WP_002159097.1, WP_002158772.1, WP_002157974.1, WP_002014577.1, II1_RS01640, WP_002157851.1, II1_RS09220, WP_002159840.1, WP_002158000.1, 1053218.3.4761.peg, II1_RS02750, WP_002160961.1, WP_002160238.1, II1_RS21955, II1_RS18235, WP_002158016.1, II1_RS19710, II1_RS16845, WP_002160622.1

Subsystem: Beta-alanine metabolism